# Biosynthesis of cofactors - Candidatus Rhabdochlamydia porcellionis
KEGG pathway rpor01240
Organism: Candidatus Rhabdochlamydia porcellionis (Prokaryotes > Bacteria > Chlamydiota > Rhabdochlamydia)
Projected from a reference pathway through KEGG orthologs, so not all of it need apply to this organism.
Only part of this genome's gene assignments is listed here.
Class: Pathway map

Heme biosynthesis, plants and bacteria, glutamate => heme (module M00121, complete in this genome):
1) L-Glutamate => L-Glutamyl-tRNA(Glu). tRNA(Glu) + L-Glutamate + ATP <=> L-Glutamyl-tRNA(Glu) + Diphosphate + AMP (R05578, EC 6.1.1.17). Catalysed by glutamyl-tRNA synthetase: RHAB15C_0000140.
2) L-Glutamyl-tRNA(Glu) => (S)-4-Amino-5-oxopentanoate. L-Glutamyl-tRNA(Glu) + NADPH + H+ <=> (S)-4-Amino-5-oxopentanoate + tRNA(Glu) + NADP+ (R04109, EC 1.2.1.70). Catalysed by glutamyl-tRNA reductase: RHAB15C_0001061.
3) (S)-4-Amino-5-oxopentanoate => 5-Aminolevulinate. 5-Aminolevulinate <=> (S)-4-Amino-5-oxopentanoate (R02272, EC 5.4.3.8). Catalysed by glutamate-1-semialdehyde 2,1-aminomutase: RHAB15C_0000550.
4) 5-Aminolevulinate => Porphobilinogen. 2 5-Aminolevulinate <=> Porphobilinogen + 2 H2O (R00036, EC 4.2.1.24). Catalysed by porphobilinogen synthase: RHAB15C_0001315.
5) Porphobilinogen => Hydroxymethylbilane. 4 Porphobilinogen + H2O <=> Hydroxymethylbilane + 4 Ammonia (R00084, EC 2.5.1.61). Catalysed by hydroxymethylbilane synthase: RHAB15C_0000276.
6) Hydroxymethylbilane => Uroporphyrinogen III. Hydroxymethylbilane <=> Uroporphyrinogen III + H2O (R03165, EC 4.2.1.75). Catalysed by uroporphyrinogen-III synthase: RHAB15C_0000277.
7) Uroporphyrinogen III => Coproporphyrinogen III. Uroporphyrinogen III <=> Coproporphyrinogen III + 4 CO2 (R03197, EC 4.1.1.37). Catalysed by uroporphyrinogen decarboxylase: RHAB15C_0000262.
8) Coproporphyrinogen III => Protoporphyrinogen IX. Coproporphyrinogen III + Oxygen <=> Protoporphyrinogen IX + 2 CO2 + 2 H2O (R03220, EC 1.3.3.3). Catalysed by coproporphyrinogen III oxidase: RHAB15C_0000263.
9) Protoporphyrinogen IX => Protoporphyrin. Protoporphyrinogen IX + 3 Oxygen <=> Protoporphyrin + 3 Hydrogen peroxide (R03222, EC 1.3.3.4). Catalysed by protoporphyrinogen/coproporphyrinogen III oxidase: RHAB15C_0000264.
10) Protoporphyrin => Heme. Protoporphyrin + Fe2+ <=> Heme + 2 H+ (R00310, EC 4.98.1.1). Catalysed by protoporphyrin/coproporphyrin ferrochelatase: RHAB15C_0001167.

Pyrimidine ribonucleotide biosynthesis, UMP => UDP/UTP,CDP/CTP (module M00052, complete in this genome):
1) UMP <=> UDP. ATP + UMP <=> ADP + UDP (R00158, EC 2.7.4.22). Catalysed by uridylate kinase: RHAB15C_0001231.
2) UDP <=> UTP. ATP + UDP <=> ADP + UTP (R00156, EC 2.7.4.6). Catalysed by nucleoside-diphosphate kinase: RHAB15C_0001077.
3) UTP => CTP. ATP + UTP + Ammonia <=> ADP + Orthophosphate + CTP (R00571, EC 6.3.4.2). Catalysed by CTP synthase: RHAB15C_0000643. Alternatively: ATP + UTP + L-Glutamine + H2O <=> ADP + Orthophosphate + CTP + L-Glutamate (R00573, EC 6.3.4.2). Catalysed by CTP synthase: RHAB15C_0000643.
4) CTP <=> CDP. ATP + CDP <=> ADP + CTP (R00570, EC 2.7.4.6). Catalysed by nucleoside-diphosphate kinase: RHAB15C_0001077.

Adenine ribonucleotide biosynthesis, IMP => ADP,ATP (module M00049, complete in this genome):
1) IMP => N6-(1,2-Dicarboxyethyl)-AMP. GTP + IMP + L-Aspartate <=> GDP + Orthophosphate + N6-(1,2-Dicarboxyethyl)-AMP (R01135, EC 6.3.4.4). Catalysed by adenylosuccinate synthase: RHAB15C_0000146.
2) N6-(1,2-Dicarboxyethyl)-AMP => AMP. N6-(1,2-Dicarboxyethyl)-AMP <=> Fumarate + AMP (R01083, EC 4.3.2.2). Catalysed by adenylosuccinate lyase: RHAB15C_0000013.
3) AMP => ADP. ATP + AMP <=> 2 ADP (R00127, EC 2.7.4.3). Catalysed by adenylate kinase: RHAB15C_0000909.
4) ADP => ATP. ATP + NDP <=> ADP + Nucleoside triphosphate (R00331, EC 2.7.4.6). Catalysed by nucleoside-diphosphate kinase: RHAB15C_0001077.

Menaquinone biosynthesis, chorismate (+ polyprenyl-PP) => menaquinol (module M00116, partly present):
1) Chorismate <=> Isochorismate (R01717, EC 5.4.4.2). Catalysed by menaquinone-specific isochorismate synthase: RHAB15C_0000587.
2) Isochorismate => 2-Succinyl-5-enolpyruvyl-6-hydroxy-3-cyclohexene-1-carboxylate. Isochorismate + 2-Oxoglutarate <=> 2-Succinyl-5-enolpyruvyl-6-hydroxy-3-cyclohexene-1-carboxylate + CO2 (R08165, EC 2.2.1.9). Catalysed by 2-succinyl-5-enolpyruvyl-6-hydroxy-3-cyclohexene-1-carboxylate synthase: RHAB15C_0000586.
3) 2-Succinyl-5-enolpyruvyl-6-hydroxy-3-cyclohexene-1-carboxylate => (1R,6R)-6-Hydroxy-2-succinylcyclohexa-2,4-diene-1-carboxylate. 2-Succinyl-5-enolpyruvyl-6-hydroxy-3-cyclohexene-1-carboxylate <=> (1R,6R)-6-Hydroxy-2-succinylcyclohexa-2,4-diene-1-carboxylate + Pyruvate (R08166, EC 4.2.99.20). Catalysed by 2-succinyl-6-hydroxy-2,4-cyclohexadiene-1-carboxylate synthase: RHAB15C_0000469.
4) (1R,6R)-6-Hydroxy-2-succinylcyclohexa-2,4-diene-1-carboxylate => 2-Succinylbenzoate. 2-Succinylbenzoate + H2O <=> (1R,6R)-6-Hydroxy-2-succinylcyclohexa-2,4-diene-1-carboxylate (R04031, EC 4.2.1.113). Catalysed by o-succinylbenzoate synthase: RHAB15C_0000581.
5) 2-Succinylbenzoate => 2-Succinylbenzoyl-CoA. ATP + 2-Succinylbenzoate + CoA <=> AMP + Diphosphate + 2-Succinylbenzoyl-CoA (R04030, EC 6.2.1.26). Catalysed by o-succinylbenzoate---CoA ligase: RHAB15C_0000580.
6) 2-Succinylbenzoyl-CoA => 1,4-Dihydroxy-2-naphthoyl-CoA. 2-Succinylbenzoyl-CoA <=> 1,4-Dihydroxy-2-naphthoyl-CoA + H2O (R07263, EC 4.1.3.36). Catalysed by naphthoate synthase: RHAB15C_0000583.
7) 1,4-Dihydroxy-2-naphthoyl-CoA => 1,4-Dihydroxy-2-naphthoate. 1,4-Dihydroxy-2-naphthoyl-CoA + H2O <=> 1,4-Dihydroxy-2-naphthoate + CoA (R07262, EC 3.1.2.28). Catalysed by 1,4-dihydroxy-2-naphthoyl-CoA hydrolase: RHAB15C_0000579.
8) 1,4-Dihydroxy-2-naphthoate + all-trans-Polyprenyl diphosphate => Demethylmenaquinol. all-trans-Polyprenyl diphosphate + 1,4-Dihydroxy-2-naphthoate <=> Demethylmenaquinol + Diphosphate + CO2 (R10757, EC 2.5.1.74). Catalysed by 1,4-dihydroxy-2-naphthoate polyprenyltransferase: RHAB15C_0000582.
9) Demethylmenaquinol => Menaquinol. Demethylmenaquinol + S-Adenosyl-L-methionine <=> Menaquinol + S-Adenosyl-L-homocysteine (R09736, EC 2.1.1.163). Catalysed by demethylmenaquinone methyltransferase / 2-methoxy-6-polyprenyl-1,4-benzoquinol methylase: RHAB15C_0000588.

Pimeloyl-ACP biosynthesis, BioC-BioH pathway, malonyl-ACP => pimeloyl-ACP (module M00572, partly present):
1) Malonyl-[acyl-carrier protein] => Malonyl-[acp] methyl ester. Reaction R09543.
2) Malonyl-[acp] methyl ester => 3-Ketoglutaryl-[acp] methyl ester. Malonyl-[acp] methyl ester + Malonyl-[acyl-carrier protein] <=> 3-Ketoglutaryl-[acp] methyl ester + CO2 + Acyl-carrier protein (R10115, EC 2.3.1.179). Catalysed by 3-oxoacyl-[acyl-carrier-protein] synthase II: RHAB15C_0000386.
3) 3-Ketoglutaryl-[acp] methyl ester => 3-Hydroxyglutaryl-[acp] methyl ester. 3-Ketoglutaryl-[acp] methyl ester + NADPH + H+ <=> 3-Hydroxyglutaryl-[acp] methyl ester + NADP+ (R10116, EC 1.1.1.100). Catalysed by 3-oxoacyl-[acyl-carrier protein] reductase: RHAB15C_0000803.
4) 3-Hydroxyglutaryl-[acp] methyl ester => Enoylglutaryl-[acp] methyl ester. 3-Hydroxyglutaryl-[acp] methyl ester <=> Enoylglutaryl-[acp] methyl ester + H2O (R10117, EC 4.2.1.59). Catalysed by 3-hydroxyacyl-[acyl-carrier-protein] dehydratase: RHAB15C_0000171.
5) Enoylglutaryl-[acp] methyl ester => Glutaryl-[acp] methyl ester. Enoylglutaryl-[acp] methyl ester + NADPH + H+ <=> Glutaryl-[acp] methyl ester + NADP+ (R10118, EC 1.3.1.10). Catalysed by enoyl-[acyl-carrier protein] reductase I: RHAB15C_0000557.
6) Glutaryl-[acp] methyl ester => 3-Ketopimeloyl-[acp] methyl ester. Glutaryl-[acp] methyl ester + Malonyl-[acyl-carrier protein] <=> 3-Ketopimeloyl-[acp] methyl ester + CO2 + Acyl-carrier protein (R10119, EC 2.3.1.179). Catalysed by 3-oxoacyl-[acyl-carrier-protein] synthase II: RHAB15C_0000386.
7) 3-Ketopimeloyl-[acp] methyl ester => 3-Hydroxypimeloyl-[acp] methyl ester. 3-Ketopimeloyl-[acp] methyl ester + NADPH + H+ <=> 3-Hydroxypimeloyl-[acp] methyl ester + NADP+ (R10120, EC 1.1.1.100). Catalysed by 3-oxoacyl-[acyl-carrier protein] reductase: RHAB15C_0000803.
8) 3-Hydroxypimeloyl-[acp] methyl ester => Enoylpimeloyl-[acp] methyl ester. 3-Hydroxypimeloyl-[acp] methyl ester <=> Enoylpimeloyl-[acp] methyl ester + H2O (R10121, EC 4.2.1.59). Catalysed by 3-hydroxyacyl-[acyl-carrier-protein] dehydratase: RHAB15C_0000171.
9) Enoylpimeloyl-[acp] methyl ester => Pimeloyl-[acyl-carrier protein] methyl ester. Enoylpimeloyl-[acp] methyl ester + NADPH + H+ <=> Pimeloyl-[acyl-carrier protein] methyl ester + NADP+ (R10122, EC 1.3.1.10). Catalysed by enoyl-[acyl-carrier protein] reductase I: RHAB15C_0000557.
10) Pimeloyl-[acyl-carrier protein] methyl ester => Pimeloyl-[acyl-carrier protein]. Reaction R09725.

Heme biosynthesis, bacteria, glutamyl-tRNA => coproporphyrin III => heme (module M00926, partly present):
1) L-Glutamyl-tRNA(Glu) => (S)-4-Amino-5-oxopentanoate. Reaction R04109 (RHAB15C_0001061), as in step 2 of module M00121.
2) (S)-4-Amino-5-oxopentanoate => 5-Aminolevulinate. Reaction R02272 (RHAB15C_0000550), as in step 3 of module M00121.
3) 5-Aminolevulinate => Porphobilinogen. Reaction R00036 (RHAB15C_0001315), as in step 4 of module M00121.
4) Porphobilinogen => Hydroxymethylbilane. Reaction R00084 (RHAB15C_0000276), as in step 5 of module M00121.
5) Hydroxymethylbilane => Uroporphyrinogen III. Reaction R03165 (RHAB15C_0000277), as in step 6 of module M00121.
6) Uroporphyrinogen III => Coproporphyrinogen III. Reaction R03197 (RHAB15C_0000262), as in step 7 of module M00121.
7) Coproporphyrinogen III => Coproporphyrin III. Coproporphyrinogen III + 3 Oxygen <=> Coproporphyrin III + 3 Hydrogen peroxide (R04178, EC 1.3.3.15). Catalysed by protoporphyrinogen/coproporphyrinogen III oxidase: RHAB15C_0000264.
8) Coproporphyrin III => Fe-coproporphyrin III. Fe-coproporphyrin III + 2 H+ <=> Coproporphyrin III + Fe2+ (R11329, EC 4.99.1.9). Catalysed by protoporphyrin/coproporphyrin ferrochelatase: RHAB15C_0001167.
9) Fe-coproporphyrin III => Heme. Reaction R11522.

C1-unit interconversion, prokaryotes (module M00140, partly present):
1) Tetrahydrofolate => 5,10-Methylenetetrahydrofolate. 5,10-Methylenetetrahydrofolate + Glycine + H2O <=> Tetrahydrofolate + L-Serine (R00945, EC 2.1.2.1). Catalysed by glycine hydroxymethyltransferase: RHAB15C_0000222.
2) 5,10-Methylenetetrahydrofolate <=> 5,10-Methenyltetrahydrofolate. 5,10-Methylenetetrahydrofolate + NADP+ <=> 5,10-Methenyltetrahydrofolate + NADPH (R01220, EC 1.5.1.5). Catalysed by methylenetetrahydrofolate dehydrogenase (NADP+) / methenyltetrahydrofolate cyclohydrolase: RHAB15C_0000621.
3) 5,10-Methenyltetrahydrofolate <=> 10-Formyltetrahydrofolate. 5,10-Methenyltetrahydrofolate + H2O <=> 10-Formyltetrahydrofolate + H+ (R01655, EC 3.5.4.9). Catalysed by methylenetetrahydrofolate dehydrogenase (NADP+) / methenyltetrahydrofolate cyclohydrolase: RHAB15C_0000621.
4) 10-Formyltetrahydrofolate => Tetrahydrofolate. Reaction R00943.

Lipoic acid biosynthesis, plants and bacteria, octanoyl-ACP => dihydrolipoyl-E2/H (module M00881, partly present):
1) Octanoyl-[acp] => [Lipoyl-carrier protein E2]-N6-octanoyl-L-lysine. Reaction R12427.
2) [Lipoyl-carrier protein E2]-N6-octanoyl-L-lysine => Enzyme N6-(dihydrolipoyl)lysine. [Lipoyl-carrier protein E2]-N6-octanoyl-L-lysine + [Fe-S] cluster scaffold protein carrying a [4Fe-4S]2+ cluster + 2 S-Adenosyl-L-methionine + 2 Reduced [2Fe-2S] ferredoxin + 8 H+ <=> Enzyme N6-(dihydrolipoyl)lysine + [Fe-S] cluster scaffold protein + 2 Hydrogen sulfide + 4 Fe2+ + 2 L-Methionine + 2 5'-Deoxyadenosine + 2 Oxidized [2Fe-2S] ferredoxin (R12423, EC 2.8.1.8). Catalysed by lipoyl synthase: RHAB15C_0001260.
3) From the substrate of step 1: Octanoyl-[acp] => [Glycine cleavage system H]-N6-octanoyl-L-lysine. Reaction R12428.
4) [Glycine cleavage system H]-N6-octanoyl-L-lysine => Dihydrolipoylprotein. [Glycine cleavage system H]-N6-octanoyl-L-lysine + [Fe-S] cluster scaffold protein carrying a [4Fe-4S]2+ cluster + 2 S-Adenosyl-L-methionine + 2 Reduced [2Fe-2S] ferredoxin + 8 H+ <=> Dihydrolipoylprotein + [Fe-S] cluster scaffold protein + 2 Hydrogen sulfide + 4 Fe2+ + 2 L-Methionine + 2 5'-Deoxyadenosine + 2 Oxidized [2Fe-2S] ferredoxin (R12424, EC 2.8.1.8). Catalysed by lipoyl synthase: RHAB15C_0001260.

Further reactions:
  2-Polyprenyl-6-hydroxyphenol => 2-Polyprenyl-6-methoxyphenol. 2-Polyprenyl-6-hydroxyphenol + S-Adenosyl-L-methionine <=> 2-Polyprenyl-6-methoxyphenol + S-Adenosyl-L-homocysteine (R08769, EC 2.1.1.222). Catalysed by 2-polyprenyl-6-hydroxyphenyl methylase / 3-demethylubiquinone-9 3-methyltransferase: RHAB15C_0001343.
  2-Methoxy-6-all-trans-polyprenyl-1,4-benzoquinol => 5-Methoxy-2-methyl-3-(all-trans-polyprenyl)benzene-1,4-diol. S-Adenosyl-L-methionine + 2-Methoxy-6-all-trans-polyprenyl-1,4-benzoquinol <=> S-Adenosyl-L-homocysteine + 5-Methoxy-2-methyl-3-(all-trans-polyprenyl)benzene-1,4-diol (R09737, EC 2.1.1.201). Catalysed by demethylmenaquinone methyltransferase / 2-methoxy-6-polyprenyl-1,4-benzoquinol methylase: RHAB15C_0000588.
  3-Demethylubiquinol => Ubiquinol. S-Adenosyl-L-methionine + 3-Demethylubiquinol <=> S-Adenosyl-L-homocysteine + Ubiquinol (R12657, EC 2.1.1.64). Catalysed by 2-polyprenyl-6-hydroxyphenyl methylase / 3-demethylubiquinone-9 3-methyltransferase: RHAB15C_0001343.
  Nicotinate D-ribonucleotide => Deamino-NAD+. ATP + Nicotinate D-ribonucleotide <=> Diphosphate + Deamino-NAD+ (R03005, EC 2.7.7.18). Catalysed by nicotinate-nucleotide adenylyltransferase: RHAB15C_0000384.
  Deamino-NAD+ => NAD+. ATP + Deamino-NAD+ + L-Glutamine + H2O <=> AMP + Diphosphate + NAD+ + L-Glutamate (R00257, EC 6.3.5.1). Catalysed by NAD+ synthase (glutamine-hydrolysing): RHAB15C_0001108.
  Dihydropteroate => Dihydrofolate. ATP + Dihydropteroate + L-Glutamate <=> ADP + Orthophosphate + Dihydrofolate (R02237, EC 6.3.2.12, 6.3.2.17). Catalysed by dihydrofolate synthase / folylpolyglutamate synthase: RHAB15C_0000518.
  UDP-glucose => UDP-glucuronate. UDP-glucose + H2O + 2 NAD+ <=> UDP-glucuronate + 2 NADH + 2 H+ (R00286, EC 1.1.1.22). Catalysed by UDPglucose 6-dehydrogenase: RHAB15C_0000629.
  L-Glutamine => Carbamoyl phosphate. 2 ATP + L-Glutamine + HCO3- + H2O <=> 2 ADP + Orthophosphate + L-Glutamate + Carbamoyl phosphate (R00575, EC 6.3.5.5). Catalysed by carbamoyl-phosphate synthase large subunit: RHAB15C_0001181; carbamoyl-phosphate synthase small subunit: RHAB15C_0001180.
  Carbamoyl phosphate => N-Carbamoyl-L-aspartate. Carbamoyl phosphate + L-Aspartate <=> Orthophosphate + N-Carbamoyl-L-aspartate (R01397, EC 2.1.3.2). Catalysed by aspartate carbamoyltransferase catalytic subunit: RHAB15C_0001183.
  N-Carbamoyl-L-aspartate => (S)-Dihydroorotate. (S)-Dihydroorotate + H2O <=> N-Carbamoyl-L-aspartate (R01993, EC 3.5.2.3). Catalysed by dihydroorotase: RHAB15C_0001184.
  Orotate + 5-Phospho-alpha-D-ribose 1-diphosphate => Orotidine 5'-phosphate. Orotidine 5'-phosphate + Diphosphate <=> Orotate + 5-Phospho-alpha-D-ribose 1-diphosphate (R01870, EC 2.4.2.10). Catalysed by orotate phosphoribosyltransferase: RHAB15C_0001186.
  Orotidine 5'-phosphate => UMP. Orotidine 5'-phosphate <=> UMP + CO2 (R00965, EC 4.1.1.23). Catalysed by orotidine-5'-phosphate decarboxylase: RHAB15C_0001187.
  Pimeloyl-[acyl-carrier protein] => 8-Amino-7-oxononanoate. Pimeloyl-[acyl-carrier protein] + L-Alanine <=> 8-Amino-7-oxononanoate + Acyl-carrier protein + CO2 (R10124, EC 2.3.1.47). Catalysed by 8-amino-7-oxononanoate synthase: RHAB15C_0000265.
  Pimeloyl-CoA => 8-Amino-7-oxononanoate. Pimeloyl-CoA + L-Alanine <=> 8-Amino-7-oxononanoate + CoA + CO2 (R03210, EC 2.3.1.47). Catalysed by 8-amino-7-oxononanoate synthase: RHAB15C_0000265.
  L-Valine <=> 3-Methyl-2-oxobutanoic acid. L-Valine + 2-Oxoglutarate <=> 3-Methyl-2-oxobutanoic acid + L-Glutamate (R01214, EC 2.6.1.42). Catalysed by branched-chain amino acid aminotransferase: RHAB15C_0001116.
  Dephospho-CoA => CoA. ATP + Dephospho-CoA <=> ADP + CoA (R00130, EC 2.7.1.24). Catalysed by dephospho-CoA kinase: RHAB15C_0000111.
  Heme => Heme O. Heme + H2O + trans,trans-Farnesyl diphosphate <=> Heme O + Diphosphate (R07411, EC 2.5.1.141). Catalysed by heme o synthase: RHAB15C_0000650.
  NAD+ => NADP+. ATP + NAD+ <=> ADP + NADP+ (R00104, EC 2.7.1.23). Catalysed by NAD+ kinase: RHAB15C_0000599.
  Tetrahydrofolate <=> THF-L-glutamate. ATP + Tetrahydrofolate + L-Glutamate <=> ADP + Orthophosphate + THF-L-glutamate (R00942, EC 6.3.2.17). Catalysed by dihydrofolate synthase / folylpolyglutamate synthase: RHAB15C_0000518.
  UDP-glucuronate <=> UDP-D-galacturonate (R01385, EC 5.1.3.6). Catalysed by UDP-glucuronate 4-epimerase: RHAB15C_0001241.
  Enzyme N6-(dihydrolipoyl)lysine <=> Enzyme N6-(lipoyl)lysine. Enzyme N6-(dihydrolipoyl)lysine + NAD+ <=> Enzyme N6-(lipoyl)lysine + NADH + H+ (R07618, EC 1.8.1.4). Catalysed by dihydrolipoyl dehydrogenase: RHAB15C_0000566, RHAB15C_0001259.
  L-Methionine => S-Adenosyl-L-methionine. Orthophosphate + Diphosphate + S-Adenosyl-L-methionine <=> ATP + L-Methionine + H2O (R00177, EC 2.5.1.6). Catalysed by S-adenosylmethionine synthetase: RHAB15C_0000278.
  L-Cysteine => [Enzyme]-S-sulfanylcysteine. [Enzyme]-cysteine + L-Cysteine <=> [Enzyme]-S-sulfanylcysteine + L-Alanine (R07460, EC 2.8.1.7). Catalysed by cysteine desulfurase: RHAB15C_0000767, RHAB15C_0001159.
  Octanoic acid => [Lipoyl-carrier protein E2]-N6-octanoyl-L-lysine. ATP + Octanoic acid + Lipoyl-carrier protein E2 <=> [Lipoyl-carrier protein E2]-N6-octanoyl-L-lysine + AMP + Diphosphate (R12429, EC 6.3.1.20). Catalysed by lipoate---protein ligase: RHAB15C_0000293.
  THF-polyglutamate <=> THF-polyglutamate. ATP + THF-polyglutamate(n) + L-Glutamate <=> ADP + Orthophosphate + THF-polyglutamate(n+1) (R04241, EC 6.3.2.17). Catalysed by dihydrofolate synthase / folylpolyglutamate synthase: RHAB15C_0000518.

Modules complete in this genome:
  Adenine ribonucleotide biosynthesis, IMP => ADP,ATP (M00049)
  Pyrimidine ribonucleotide biosynthesis, UMP => UDP/UTP,CDP/CTP (M00052)
  Heme biosynthesis, plants and bacteria, glutamate => heme (M00121)
